One subsystem of B_wexlerae (DriesClose/Validation-PaRMMoSaHN), a genome-scale metabolic model of an organism or community that the file does not name: 18 reactions and 9 genes.

- H+ + Pyruvate + TPP => CO2 + 2-Hydroxyethyl-ThPP in the cytosol. pyruvate:thiamin diphosphate acetaldehydetransferase (decarboxylating) (EC 2.2.1.6, 4.1.3.18), encoded by KMAKEL_08775 or KMAKEL_13665 or KMAKEL_18095.
- NAD + Ethanol <=> H+ + NADH + Acetaldehyde in the cytosol. Ethanol:NAD+ oxidoreductase (EC 1.1.1.1), encoded by KMAKEL_11665.
- NAD + Glycerol <=> H+ + NADH + D-Glyceraldehyde in the cytosol. Glycerol:NAD+ oxidoreductase (EC 1.1.1.1), encoded by KMAKEL_11665 or KMAKEL_16290.
- NAD + Retinol <=> H+ + NADH + Retinal in the cytosol. Retinol:NAD+ oxidoreductase (EC 1.1.1.1), encoded by KMAKEL_11665.
- H+ + NADH + Propanal <=> NAD + Optal in the cytosol. Propane-1,3-diol:NAD+ 1-oxidoreductase (EC 1.1.1.1), encoded by KMAKEL_02405 or KMAKEL_07150 or KMAKEL_11665 or KMAKEL_13690 or KMAKEL_18440.
- NAD + 2-phenylethanol <=> H+ + NADH + alpha-Tolualdehyde in the cytosol. Phenylethylalcohol:NAD+ oxidoreductase (EC 1.1.1.1), encoded by KMAKEL_11665.
- NAD + Tyrosol <=> H+ + NADH + 4-Hydroxyphenylacetaldehyde in the cytosol. 4-Hydroxyphenylethanol:NAD+ oxidoreductase (EC 1.1.1.1), encoded by KMAKEL_11665.
- NAD + 5beta-Cholestane-3alpha,7alpha,26-triol <=> H+ + NADH + 3alpha,7alpha-Dihydroxy-5beta-cholestan-26-al in the cytosol. rxn03282 (EC 1.1.1.1), encoded by KMAKEL_11665.
- NAD + 3,4-Dihydroxyphenylethyleneglycol <=> H+ + NADH + 3,4-Dihydroxymandelaldehyde in the cytosol. 3,4-Dihydroxyphenylethyleneglycol:NAD+ oxidoreductase (EC 1.1.1.1), encoded by KMAKEL_11665.
- NAD + Isoamyl alcohol <=> H+ + NADH + 3-Methylbutanal in the cytosol. 3-Methylbutanol:NAD(P) oxidoreductase (EC 1.1.1.1), encoded by KMAKEL_11665.
- NAD + 1-Naphthalenemethanol <=> H+ + NADH + 1-Naphthaldehyde in the cytosol. 1-hydroxymethylnaphthalene:NAD+ oxidoreductase (EC 1.1.1.1), encoded by KMAKEL_11665.
- NAD + (2-Naphthyl)methanol <=> H+ + NADH + 2-Naphthaldehyde in the cytosol. (2-naphthyl)methanol:NAD+ oxidoreductase (EC 1.1.1.1), encoded by KMAKEL_11665.
- H+ + NADH + Chloral hydrate => H2O + NAD + Trichloroethanol in the cytosol. Trichloroethanol:NAD+ oxidoreductase (EC 1.1.1.1), encoded by KMAKEL_11665.
- H+ + NADH + Aldophosphamide <=> NAD + Alcophosphamide in the cytosol. alcophosphamide:NAD+ oxidoreductase (EC 1.1.1.1), encoded by KMAKEL_11665.
- NAD + 2-Phenyl-1,3-propanediol monocarbamate <=> H+ + NADH + 3-Carbamoyl-2-phenylpropionaldehyde in the cytosol. 2-phenyl-1,3-propanediol monocarbamate:NAD+ oxidoreductase (EC 1.1.1.1), encoded by KMAKEL_11665.
- NAD + 4-Hydroxy-5-phenyltetrahydro-1,3-oxazin-2-one <=> H+ + NADH + 5-Phenyl-1,3-oxazinane-2,4-dione in the cytosol. 4-hydroxy-5-phenyltetrahydro-1,3-oxazin-2-one:NAD+ oxidoreductase (EC 1.1.1.1), encoded by KMAKEL_11665.
- NAD + trans-3-Chloro-2-propene-1-ol <=> H+ + NADH + 3-Chloroallyl aldehyde in the cytosol. trans-3-Chloro-2-propene-1-ol:NAD+ oxidoreductase (EC 1.1.1.1), encoded by KMAKEL_11665.
- NAD + cis-3-Chloro-2-propene-1-ol <=> H+ + NADH + cis-3-Chloroallyl aldehyde in the cytosol. cis-3-Chloro-2-propene-1-ol:NAD+ oxidoreductase (EC 1.1.1.1), encoded by KMAKEL_11665.

Genes: KMAKEL_08775, KMAKEL_13665, KMAKEL_18095, KMAKEL_11665, KMAKEL_16290, KMAKEL_02405, KMAKEL_07150, KMAKEL_13690, KMAKEL_18440

Subsystem: L-methionine degradation III